EMBL GEMs bacterium endosymbiont of Pedicinus badii PRUG, a genome-scale metabolic model of bacterium endosymbiont of Pedicinus badii PRUG: subsystems with one or two reactions
The model file names no subsystems; reactions are grouped by the subsystem or pathway that their identifiers have in BiGG, VMH, KEGG or MetaCyc, so a group may be only a fragment of its pathway.

Ubiquinone and other terpenoid-quinone biosynthesis
1. 2 succinyl 6 hydroxy 2 4 cyclohexadiene 1 carboxylate synthase (2S6HCCi), EC 2.2.1.9, 2.5.1.64, 4.1.1.71
   2-Oxoglutarate + H+ + Isochorismate -> 2-Succinyl-6-hydroxy-2,4-cyclohexadiene-1-carboxylate + CO2 + Pyruvate  (cytosol)

Nitrogen metabolism
1. 4-(2-Aminoethyl)-1,2-benzenediol:oxygen oxidoreductase(deaminating)(flavin-containing) (42A12BOOXpp), EC 1.4.99.4
   Dopamine + H2O + O2 -> 3,4-Dihydroxyphenylacetaldehyde + Hydrogen peroxide + Ammonium  (periplasm)
2. Tyramine:oxygen oxidoreductase(deaminating)(flavin-containing) (periplasm) (TYROXDApp), EC 1.4.99.4
   H2O + O2 + Tyramine -> 4-Hydroxyphenylacetaldehyde + Hydrogen peroxide + Ammonium  (periplasm)

Aminosugars metabolism
1. Phosphoacetylglucosamine mutase (ACGAMPM), EC 5.4.2.3
   N-Acetyl-D-glucosamine 6-phosphate <-> N-Acetyl-D-glucosamine 1-phosphate  (cytosol)

Citric Acid Cycle
1. ATP-Citrate lyase (ACITL), EC 4.1.3.6
   ATP + Citrate + CoA -> Acetyl-CoA + ADP + Oxaloacetate + Phosphate  (cytosol)
2. Succinyl-CoA synthetase (ADP-forming) (SUCOAS), EC 6.2.1.5
   ATP + CoA + Succinate <-> ADP + Phosphate + Succinyl-CoA  (cytosol)
   Genes: WP_080872146.1 and WP_080872148.1

Coenzymes and prosthetic groups
1. 4 amino 5 hydroxymethyl 2 methylpyrimidine synthetase (AHMMPS_1)
   5-amino-1-(5-phospho-D-ribosyl)imidazole + H2O -> 4-Amino-5-hydroxymethyl-2-methylpyrimidine + Glycolaldehyde + 0.5 O2 + Phosphate  (cytosol)

Aromatic Compound degradation
1. Benzoylsuccinyl-CoA thiolase (BSCT)
   CoA + 4 H+ + O-Succinylbenzoyl-CoA <-> Succinyl-CoA + Benzoyl-CoA  (cytosol)
2. Succinyl:benzoate CoA transferase (SUCBZT1)
   4 H+ + Succinyl-CoA + Benzoate <-> Succinate + Benzoyl-CoA  (cytosol)

Nucleotides
1. Adenylate kinase (CPK1)
   CMP + CTP <-> 2 CDP  (cytosol)
   Genes: WP_080872105.1
2. Adenylate kinase (CYTK2_1)
   CTP + DCMP <-> CDP + DCDP  (cytosol)
   Genes: WP_080872105.1

UTP/CTP de novo Synthesis
1. DHORD3, EC 1.3.3.1
   (S)-Dihydroorotate + Menaquinone 6 <-> Orotate + Menaquinol 6  (cytosol)

Lysine metabolism
1. D Lysine2 oxoglutarate aminotransferase (DLYSOXGAT)
   2-Oxoglutarate + D-Lysine <-> D-Glutamate + 6-Amino-2-oxohexanoate  (cytosol)
2. D Lysinepyruvate aminotransferase (DLYSPYRAT)
   Pyruvate + D-Lysine <-> D-Alanine + 6-Amino-2-oxohexanoate  (cytosol)

Fructose and mannose metabolism
1. D Fructose 1 phosphate D glyceraldehyde 3 phosphate lyase (FBA2), EC 4.1.2.13
   D-Fructose 1-phosphate <-> Dihydroxyacetone phosphate + D-Glyceraldehyde  (cytosol)

Iron uptake and metabolism
1. Flavodoxin reductase (NADPH) (FLDR2)
   2 Flavodoxin semi oxidized + NADPH -> 2 Flavodoxin reduced + H+ + NADP+  (cytosol)
   Genes: WP_080872612.1 and WP_080872827.1

Glutamate metabolism
1. Glutaminase (GLUN), EC 6.3.5.5
   L-Glutamine + H2O -> L-Glutamate + Ammonium  (cytosol)
   Genes: WP_080872414.1

Methylglyoxal Metabolism
1. Hydroxyacylglutathione hydrolase (GLYOX), EC 3.1.2.6
   H2O + (R)-S-Lactoylglutathione -> Reduced glutathione + H+ + D-Lactate  (cytosol)
   Genes: WP_080872053.1
2. Methylglyoxal synthase (MGSA), EC 4.2.3.3
   Dihydroxyacetone phosphate -> Methylglyoxal + Phosphate  (cytosol)
   Genes: none (spontaneous)

Calvin cycle/Pentose phosphate pathway
1. Glyoxalase I; Ni-dependent (GLYOX_1), EC 4.4.1.5
   (R)-S-Lactoylglutathione <-> Reduced glutathione + Methylglyoxal  (cytosol)

Butanoate metabolism
1. HCO3 equilibration reaction (HCO3E), EC 4.2.1.1
   CO2 + H2O <-> H+ + Bicarbonate  (cytosol)
   Genes: none (spontaneous)

Respiratory chain
1. HYDA1
   2 H+ [cytosol] + H2 [extracellular space] + Menaquinone 6 [cytosol] -> 2 H+ [extracellular space] + Menaquinol 6 [cytosol]

Carbohydrates and related molecules
1. Methyl cis aconitase (MCA)
   2-Methylcitrate <-> Methylisocitrate  (cytosol)

Polyprenyl Metabolism
1. 2C-methyl-D-erythritol 2,4 cyclodiphosphate dehydratase (MECDPDH)
   2-C-methyl-D-erythritol 2,4-cyclodiphosphate + H+ -> 1-hydroxy-2-methyl-2-(E)-butenyl 4-diphosphate + H2O  (cytosol)
   Genes: WP_080872563.1

Inositol phosphate metabolism
1. Myo Inositol 1 phosphate synthase (MI1PS), EC 5.5.1.4
   D-Glucose 6-phosphate -> 1D-myo-Inositol 1-phosphate  (cytosol)

1 2 Propanediol Catabolism
1. Methylmalonate-semialdehyde dehydrogenase (propanol) (MMSAD2), EC 1.2.1.87
   CoA + NAD+ + Propanal <-> H+ + NADH + Propanoyl-CoA  (cytosol)

Biomass and maintenance functions
1. Nucleoside-triphosphatase (ATP) (NTP1), EC 3.6.4.9
   ATP + H2O -> ADP + H+ + Phosphate  (cytosol)
   Genes: WP_080873203.1 or WP_080873362.1
2. ATP maintenance requirement (ATPM), EC 3.6.1.15, 3.6.1.3, 3.6.1.5
   ATP + H2O -> ADP + H+ + Phosphate  (cytosol)
   Genes: none (spontaneous)

Nitrite metabolism
1. NTRARz
   Nitrate + Reduced thioredoxin -> H2O + Nitrite + Oxidized thioredoxin  (cytosol)
   Genes: WP_080872071.1

Anaplerotic Reactions
1. Inorganic diphosphatase (PPA), EC 3.6.1.1
   H2O + Diphosphate -> H+ + 2 Phosphate  (cytosol)
   Genes: WP_080873174.1

Nucleotides and nucleic acids
1. Phosphoribosylaminoimidazole synthetase (PRAIS_1), EC 6.3.3.1
   ATP + 2-(Formamido)-N1-(5-phospho-D-ribosyl)acetamidine -> ADP + 5-amino-1-(5-phospho-D-ribosyl)imidazole + H+ + Phosphate  (cytosol)

Histidine metabolism
1. Phosphoribosylpyrophosphate synthetase (PRPPS), EC 2.7.6.1
   ATP + Alpha-D-Ribose 5-phosphate <-> AMP + H+ + 5-Phospho-alpha-D-ribose 1-diphosphate  (cytosol)
   Genes: WP_080872326.1

Alternate Carbon source
1. Raffinose hydrolase (RAFHpp), EC 3.2.1.26
   H2O + Raffinose -> D-Fructose + Melibiose  (periplasm)

Glycine, serine, alanine, and threonine metabolism
1. L-allo-Threonine Aldolase (THRA2i), EC 4.1.2.5
   L-Allo-threonine -> Acetaldehyde + Glycine  (cytosol)
   Genes: WP_080872570.1
2. Threonine aldolase (THRAi), EC 4.1.2.5
   L-Threonine -> Acetaldehyde + Glycine  (cytosol)
   Genes: WP_080872570.1

Pyrimidine metabolism
1. Thymidylate synthase (FAD dependent) (TMDS3), EC 2.1.1.148
   DUMP + H+ + 5,10-Methylenetetrahydrofolate + NADPH -> DTMP + NADP+ + 5,6,7,8-Tetrahydrofolate  (cytosol)

Sulfur metabolism
1. Thiosulfate Reductase (TSULR3e), EC 2.8.1.3
   2 Reduced glutathione + Thiosulfate <-> Oxidized glutathione + Hydrogen sulfide + Sulfite  (cytosol)

Valine, leucine, and isoleucine metabolism
1. Valine dehydrogenase (VALDHr), EC 1.4.1.23, 1.4.1.9
   H2O + NAD+ + L-Valine <-> 3-Methyl-2-oxobutanoate + H+ + NADH + Ammonium  (cytosol)